Fatty Acid Metabolism in Streptomyces albus
Subsystem of Streptomyces albus (jmcamza/biotech-strains-gems), a genome-scale metabolic model of Streptomyces albus. It holds 13 reactions and 9 genes.
The model file names no subsystems; reactions are grouped by the subsystem or pathway that their identifiers have in BiGG, VMH, KEGG or MetaCyc, so a group may be only a fragment of its pathway.

- H+ + NADPH + O2 + Palmitoyl-CoA (n-C16:0CoA) => 2 H2O + Hexadecenoyl-CoA (n-C16:1CoA) + NADP+ in the cytosol. Palmitoyl CoA desaturase  n C160CoA   n C161CoA (EC 1.14.19.1), encoded by WP_052482294.1.
- H+ + NADPH + O2 + Stearoyl-CoA (n-C18:0CoA) => 2 H2O + NADP+ + Octadecenoyl-CoA (n-C18:1CoA) in the cytosol. Stearoyl CoA desaturase  n C180CoA   n C181CoA (EC 1.14.19.1), encoded by WP_040246156.1.
- ATP + 9 CoA + 7 FAD + 8 H2O + 8 NAD+ + Octadecenoate (n-C18:1) => 9 Acetyl-CoA + AMP + 7 FADH2 + 8 H+ + 8 NADH + Diphosphate in the cytosol. FAO10, encoded by WP_040246149.1 and WP_040246150.1 and WP_040254998.1 and WP_078844810.1.
- ATP + 8 CoA + 6 FAD + 7 H2O + Hexadecenoate (n-C16:1) + 7 NAD+ => 8 Acetyl-CoA + AMP + 6 FADH2 + 7 H+ + 7 NADH + Diphosphate in the cytosol. FAO11, encoded by WP_040246149.1 and WP_040246150.1 and WP_040254998.1 and WP_078844810.1.
- ATP + 9 CoA + 8 FAD + 8 H2O + 8 NAD+ + Octadecanoate (n-C18:0) => 9 Acetyl-CoA + AMP + 8 FADH2 + 8 H+ + 8 NADH + Diphosphate in the cytosol. Fatty acid oxidation (octadecanoate), encoded by WP_040246149.1 and WP_040246150.1 and WP_040254998.1 and WP_078844810.1.
- Decanoate (n-C10:0) + 3 H+ + Malonyl-CoA + 2 NADPH => CO2 + CoA + Dodecanoate (n-C12:0) + H2O + 2 NADP+ in the cytosol. Fatty acid synthase  n C120 (EC 2.3.1.85), no gene assigned.
- Dodecanoate (n-C12:0) + 3 H+ + Malonyl-CoA + 2 NADPH => CO2 + CoA + H2O + 2 NADP+ + Tetradecanoate (n-C14:0) in the cytosol. Fatty acid synthase  n C140 (EC 2.3.1.85), encoded by WP_040253920.1.
- ATP + 7 CoA + 6 FAD + 6 H2O + 6 NAD+ + Tetradecanoate (n-C14:0) => 7 Acetyl-CoA + AMP + 6 FADH2 + 6 H+ + 6 NADH + Diphosphate in the cytosol. Fatty acid oxidation (tetradecanoate), encoded by WP_040246149.1 and WP_040246150.1 and WP_040254998.1 and WP_078844810.1.
- 3 H+ + Malonyl-CoA + 2 NADPH + Octadecanoate (n-C18:0) => CO2 + CoA + H2O + 2 NADP+ + Arachidic acid in the cytosol. FAS200, no gene assigned.
- H+ + Malonyl-CoA => Acetyl-CoA + CO2 in the cytosol. Malonyl-CoA Decarboxylase cytoplasmic (EC 4.1.1.9), encoded by WP_040247450.1.
- H2O + Phosphatidyl 1D myo inositol => 1,2-Diacyl-sn-glycerol (dihexadecanoyl, n-C16:0) + H+ + 1D-myo-Inositol 1-phosphate in the cytosol. PLCD, encoded by WP_040246222.1.
- H2O + Phosphatidylethanolamine (dihexadecanoyl, n-C16:0) => 2-Acyl-sn-glycero-3-phosphoethanolamine (n-C16:0) + H+ + Hexadecanoate (n-C16:0) in the cytosol. PLIPA1E160 (EC 3.1.1.32), no gene assigned.
- ATP + 8 CoA + 7 FAD + 7 H2O + Hexadecanoate (n-C16:0) + 7 NAD+ => 8 Acetyl-CoA + AMP + 7 FADH2 + 7 H+ + 7 NADH + Diphosphate in the cytosol. Fatty acid oxidation (n-C16:0), encoded by WP_040246149.1 and WP_040246150.1 and WP_040254998.1 and WP_078844810.1.